Cardiolipin Biosynthesis CL(12:0/15:1(11Z)/16:0/27:0) (PW006975)

Organism: Saccharomyces cerevisiae S288C
Source: YMDB

Reactions of these enzymes among the pathway's metabolites:
1. PA(12:0/15:1(11Z)) + Hydrogen Ion + Cytidine triphosphate => Pyrophosphate + CDP-DG(12:0/15:1(11Z)); enzyme: Phosphatidate cytidylyltransferase (CDS1), Phosphatidate cytidylyltransferase, mitochondrial (TAM41)
2. CDP-DG(12:0/15:1(11Z)) + Glycerol 3-phosphate => PGP(16:0/16:0) + Hydrogen Ion + Cytidine monophosphate; enzyme: CDP-diacylglycerol--glycerol-3-phosphate 3-phosphatidyltransferase (PGS1)
3. PGP(16:0/16:0) + water => phosphate + PG(16:0/16:0); enzyme: Phosphatidylglycerophosphatase GEP4, mitochondrial (GEP4)
4. PG(16:0/16:0) + CDP-DG(16:0/27:0) => Cytidine monophosphate + Hydrogen Ion + CL(12:0/15:1(11Z)/16:0/27:0); enzyme: Cardiolipin synthase (CRD1)
5. CL(12:0/15:1(11Z)/16:0/27:0) => 1-MLCL(0:0/16:0/16:0/16:0); enzyme: Cld1p (N1P9W4)
6. 2-MLCL(16:0/16:0/16:0/0:0) => CL(12:0/15:1(11Z)/16:0/27:0); enzyme: Taz1p (N1NWI7)

Proteins:
Probable 1-acyl-sn-glycerol-3-phosphate acyltransferase (SLC1, YDL052C, P33333); Glycerol-3-phosphate O-acyltransferase 1 (GPT1, YBL011W, P32784); Glycerol-3-phosphate O-acyltransferase 2 (GPT2, YKR067W, P36148); Lysophospholipid acyltransferase (ALE1, YOR175C, Q08548); CDP-diacylglycerol--glycerol-3-phosphate 3-phosphatidyltransferase (PGS1, YCL004W, P25578); Phosphatidate cytidylyltransferase (CDS1, YBR029C, P38221); Cardiolipin synthase (CRD1, YDL142C, Q07560); Lipase 5 (TGL5, YOR081C, Q12043); Lipase 4 (TGL4, YKR089C, P36165); Phosphatidylglycerophosphatase GEP4, mitochondrial (GEP4, YHR100C, P38812); Taz1p (N1NWI7); Cld1p (N1P9W4); Mitochondrial distribution and morphology protein 35 (MDM35, YKL053C-A, O60200); Mitochondrial distribution and morphology protein 10 (MDM10, YAL010C, P18409); Maintenance of mitochondrial morphology protein 1 (MMM1, YLL006W, P41800); Mitochondrial distribution and morphology protein 34 (MDM34, YGL219C, P53083); Phosphatidate cytidylyltransferase, mitochondrial (TAM41, YGR046W, P53230); Protein UPS1, mitochondrial (UPS1, YLR193C, Q05776); Lysophosphatidic acid:oleoyl-CoA acyltransferase 1 (LOA1, YPR139C, Q06508); Mitochondrial distribution and morphology protein 12 (MDM12, YOL009C, Q92328)

Metabolites:
Coenzyme A; Glycerol 3-phosphate; Pyrophosphate; LPA(16:0/0:0); Cytidine triphosphate; Palmityl-CoA; Dihydroxyacetone phosphate; Cytidine monophosphate; NADPH; NADP; hexadec-2-enoyl-CoA; palmitoyl-CoA; hydron; water; phosphate; PA(16:0/16:1(9Z)); CL(12:0/15:1(11Z)/16:0/27:0); 1-MLCL(0:0/16:0/16:0/16:0); 2-MLCL(16:0/16:0/16:0/0:0); CDP-DG(12:0/15:1(11Z)); CDP-DG(16:0/27:0); PA(12:0/15:1(11Z)); PGP(16:0/16:0); PG(16:0/16:0); Glycerone phosphate